platensimycin biosynthesis in Stanieria cyanosphaera
Subsystem of Stanieria-Cyanosphaera (paromita98/RECONSTRUCTION-OF-GENOME-SCALE-METABOLIC-MODEL), a genome-scale metabolic model of Stanieria cyanosphaera. It holds 41 reactions and 2 genes.

1. ATP:L-aspartate 4-phosphotransferase, EC 2.7.2.4
   ATP + L-Aspartate <-> ADP + 4-Phospho-L-aspartate  (cytosol)
   Genes: NC_019748_1_2704686_2705951
   KEGG R00480; MetaNetX MNXR96085

2. L-Aspartate-4-semialdehyde:NADP+ oxidoreductase (phosphorylating), EC 1.2.1.11
   Phosphate + NADP + L-Aspartate4-semialdehyde <-> H+ + NADPH + 4-Phospho-L-aspartate  (cytosol)
   Genes: NC_019748_1_2846987_2847973
   KEGG R02291; MetaNetX MNXR96039

3. Succinyl-CoA:acetyl-CoA C-acyltransferase, EC 2.3.1.9, 2.3.1.16
   CoA + 3-Oxoadipyl-CoA -> Acetyl-CoA + Succinyl-CoA  (cytosol)
   KEGG R00829; MetaNetX MNXR94967

4. acetyl-CoA:propanoyl-CoA 2-C-acetyltransferase, EC 2.3.1.9, 2.3.1.16
   Acetyl-CoA + Propionyl-CoA <-> CoA + 2-Methylacetoacetyl-CoA  (cytosol)
   KEGG R00927; MetaNetX MNXR95195

5. butanoyl-CoA:acetyl-CoA C-butanoyltransferase, EC 2.3.1.9, 2.3.1.16
   Acetyl-CoA + Butyryl-CoA <-> CoA + 3-Oxohexanoyl-CoA  (cytosol)
   KEGG R01177; MetaNetX MNXR95196

6. (S)-Hydroxyhexanoyl-CoA:NAD+ oxidoreductase, EC 1.1.1.35
   NAD + (S)-Hydroxyhexanoyl-CoA <-> H+ + NADH + 3-Oxohexanoyl-CoA  (cytosol)
   KEGG R04748; MetaNetX MNXR100543

7. Octanoyl-CoA:acetyl-CoA C-acyltransferase, EC 2.3.1.9, 2.3.1.16
   Acetyl-CoA + Octanoyl-CoA <-> CoA + 3-Oxodecanoyl-CoA  (cytosol)
   KEGG R03778; MetaNetX MNXR95198

8. (S)-Hydroxydecanoyl-CoA:NAD+ oxidoreductase, EC 1.1.1.35
   NAD + (S)-Hydroxydecanoyl-CoA <-> H+ + NADH + 3-Oxodecanoyl-CoA  (cytosol)
   KEGG R04743; MetaNetX MNXR100545

9. myristoyl-CoA:acetylCoA C-myristoyltransferase, EC 2.3.1.9, 2.3.1.16
   Acetyl-CoA + Myristoyl-CoA <-> CoA + 3-Oxopalmitoyl-CoA  (cytosol)
   KEGG R03991; MetaNetX MNXR95203

10. (S)-3-Hydroxyhexadecanoyl-CoA:NAD+ oxidoreductase, EC 1.1.1.35
   NAD + (S)-3-Hydroxyhexadecanoyl-CoA <-> H+ + NADH + 3-Oxopalmitoyl-CoA  (cytosol)
   KEGG R04737; MetaNetX MNXR100548

11. Decanoyl-CoA:acetyl-CoA C-acyltransferase, EC 2.3.1.9, 2.3.1.16
   Acetyl-CoA + Decanoyl-CoA <-> CoA + 3-Oxododecanoyl-CoA  (cytosol)
   KEGG R04742; MetaNetX MNXR95200

12. (S)-3-Hydroxydodecanoyl-CoA:NAD+ oxidoreductase, EC 1.1.1.35
   NAD + (S)-3-Hydroxydodecanoyl-CoA <-> H+ + NADH + 3-Oxododecanoyl-CoA  (cytosol)
   KEGG R04741; MetaNetX MNXR100546

13. Hexanoyl-CoA:acetyl-CoA C-acyltransferase, EC 2.3.1.9, 2.3.1.16
   Acetyl-CoA + Hexanoyl-CoA <-> CoA + 3-Oxooctanoyl-CoA  (cytosol)
   KEGG R04747; MetaNetX MNXR109092

14. (S)-Hydroxyoctanoyl-CoA:NAD+ oxidoreductase, EC 1.1.1.35
   NAD + (S)-Hydroxyoctanoyl-CoA <-> H+ + NADH + 3-Oxooctanoyl-CoA  (cytosol)
   KEGG R04745; MetaNetX MNXR100544

15. rxn03796, EC 2.3.1.9, 2.3.1.16
   CoA + Benzoyl acetyl-CoA <-> H+ + Acetyl-CoA + Benzoyl-CoA  (cytosol)
   KEGG R05506; MetaNetX MNXR109642

16. Acyl-CoA:acetyl-CoA C-acyltransferase, EC 2.3.1.9, 2.3.1.16
   Acetyl-CoA + Acyl-CoA <-> CoA + 3-Oxoacyl-CoA  (cytosol)
   KEGG R00391; MetaNetX MNXR100928

17. (3S)-3-Hydroxyacyl-CoA:NAD+ oxidoreductase, EC 1.1.1.35
   NAD + (S)-3-Hydroxyacyl-CoA <-> H+ + NADH + 3-Oxoacyl-CoA  (cytosol)
   KEGG R01778; MetaNetX MNXR100551

18. Lauroyl-CoA:acetyl-CoA C-acyltransferase, EC 2.3.1.9, 2.3.1.16
   Acetyl-CoA + Lauroyl-CoA <-> CoA + 3-Oxotetradecanoyl-CoA  (cytosol)
   KEGG R03858; MetaNetX MNXR95201

19. (S)-3-Hydroxytetradecanoyl-CoA:NAD+ oxidoreductase, EC 1.1.1.35
   H+ + NADH + 3-Oxotetradecanoyl-CoA -> NAD + (S)-3-Hydroxytetradecanoyl-CoA  (cytosol)
   KEGG R04739; MetaNetX MNXR100547

20. rxn07681, EC 2.3.1.9, 2.3.1.16
   Acetyl-CoA + OPC6-CoA <-> CoA + 3-Oxo-OPC8-CoA  (cytosol)
   KEGG R07891; MetaNetX MNXR111474

21. rxn07680, EC 1.1.1.35
   NAD + 3-Hydroxy-OPC8-CoA <-> H+ + NADH + 3-Oxo-OPC8-CoA  (cytosol)
   KEGG R07890; MetaNetX MNXR111473

22. rxn07685, EC 2.3.1.9, 2.3.1.16
   Acetyl-CoA + OPC4-CoA <-> CoA + 3-Oxo-OPC6-CoA  (cytosol)
   KEGG R07895; MetaNetX MNXR111478

23. rxn07684, EC 1.1.1.35
   NAD + 3-Hydroxy-OPC6-CoA <-> H+ + NADH + 3-Oxo-OPC6-CoA  (cytosol)
   KEGG R07894; MetaNetX MNXR111477

24. rxn07689, EC 2.3.1.9, 2.3.1.16
   Acetyl-CoA + (+)-7-Isojasmonic acid CoA <-> CoA + 3-Oxo-OPC4-CoA  (cytosol)
   KEGG R07899; MetaNetX MNXR111482

25. rxn07688, EC 1.1.1.35
   NAD + 3-Hydroxy-OPC4-CoA <-> H+ + NADH + 3-Oxo-OPC4-CoA  (cytosol)
   KEGG R07898; MetaNetX MNXR111481

26. rxn07727, EC 2.3.1.9, 2.3.1.16
   Acetyl-CoA + (4Z,7Z,10Z,13Z,16Z,19Z)-Docosahexaenoyl-CoA <-> CoA + (6Z,9Z,12Z,15Z,18Z,21Z)-3-Oxotetracosahexa-6,9,12,15,18,21-enoyl-CoA  (cytosol)
   KEGG R07937; MetaNetX MNXR111520

27. rxn07743, EC 2.3.1.9, 2.3.1.16
   Acetyl-CoA + (4Z,7Z,10Z,13Z,16Z)-Docosapentaenoyl-CoA <-> CoA + (6Z,9Z,12Z,15Z,18Z)-3-Oxotetracosapenta-6,9,12,15,18-enoyl-CoA  (cytosol)
   KEGG R07953; MetaNetX MNXR111536

28. 7-methyl-3-oxo-6-octenoyl-CoA:acetyl-CoA C-acyltransferase, EC 2.3.1.9, 2.3.1.16
   CoA + 7-Methyl-3-oxo-6-octenoyl-CoA <-> Acetyl-CoA + 5-Methylhex-4-enoyl-CoA  (cytosol)
   KEGG R08091; MetaNetX MNXR111670

29. 3-methylcrotonyl-CoA:acetyl-CoA C-acyltransferase, EC 2.3.1.9, 2.3.1.16
   CoA + 5-Methyl-3-oxo-4-hexenoyl-CoA <-> H+ + Acetyl-CoA + Dimethylacryloyl-CoA  (cytosol)
   KEGG R08095; MetaNetX MNXR111674

30. (S)-3-Hydroxybutanoyl-CoA:NAD+ oxidoreductase, EC 1.1.1.35
   NAD + (S)-3-Hydroxybutyryl-CoA <-> H+ + NADH + Acetoacetyl-CoA  (cytosol)
   KEGG R01975; MetaNetX MNXR100541

31. 3-Hydroxypropionyl-CoA hydro-lyase, EC 4.2.1.116
   3-Hydroxypropanoyl-CoA <-> H2O + Acrylyl-CoA  (cytosol)
   KEGG R03045; MetaNetX MNXR100691

32. 3alpha,7alpha,24-trihydroxy-5beta-cholestanoyl-CoA:NAD+ oxidoreductase, EC 1.1.1.35
   NAD + 3alpha,7alpha,24-Trihydroxy-5beta-cholestanoyl-CoA <-> H+ + NADH + 3alpha,7alpha-Dihydroxy-5beta-24-oxocholestanoyl-CoA  (cytosol)
   KEGG R04810; MetaNetX MNXR109134

33. acetyl-CoA C-acyltransferase, putative / 3-ketoacyl-CoA thiolase, putative, EC 2.3.1.9, 2.3.1.16
   CoA + 3alpha,7alpha-Dihydroxy-5beta-24-oxocholestanoyl-CoA -> Propionyl-CoA + Chenodeoxyglycocholoyl-CoA  (cytosol)

34. 3alpha,7alpha,12alpha,24-tetrahydroxy-5beta-cholestanoyl-CoA:NAD+ oxidoreductase, EC 1.1.1.35
   NAD + 3alpha,7alpha,12alpha,24-Tetrahydroxy-5beta-cholestanoyl-CoA <-> H+ + NADH + 3alpha,7alpha,12alpha-Trihydroxy-5beta-24-oxocholestanoyl-CoA  (cytosol)
   KEGG R04812; MetaNetX MNXR109136

35. 3alpha,7alpha,12alpha,24-tetrahydroxy-5beta-cholestanoyl-CoA:NAD+ oxidoreductase, EC 1.1.1.35
   NAD + (24R,25R)-3alpha,7alpha,12alpha,24-Tetrahydroxy-5beta-cholestan-26- oyl-CoA <-> H+ + NADH + 3alpha,7alpha,12alpha-Trihydroxy-5beta-24-oxocholestanoyl-CoA  (cytosol)

36. (3S)-3-Hydroxyacyl-CoA:NAD+ oxidoreductase, EC 1.1.1.35
   NAD + (Hydroxymethylphenyl)succinyl-CoA <-> H+ + NADH + Benzoylsuccinyl-CoA  (cytosol)
   KEGG R05575; MetaNetX MNXR109693

37. (S)-3-hydroxyacyl-CoA:NAD+ oxidoreductase, EC 1.1.1.35
   H+ + NADH + 3-Oxoadipyl-CoA -> NAD + (3S)-3-Hydroxyadipyl-CoA  (cytosol)
   KEGG R06941; MetaNetX MNXR100555

38. 3-hydroxy-5-methylhex-4-enoyl-CoA:NAD+ oxidoreductase, EC 1.1.1.35
   NAD + 3-Hydroxy-5-methylhex-4-enoyl-CoA <-> H+ + NADH + 5-Methyl-3-oxo-4-hexenoyl-CoA  (cytosol)
   KEGG R08094; MetaNetX MNXR111673

39. 3-hydroxyacyl-CoA dehydrogenase (3-oxooctadecanoyl-CoA), EC 1.1.1.35
   NAD + (S)-3-Hydroxyoctadecanoyl-CoA -> H+ + NADH + 3-Oxostearoyl-CoA  (cytosol)

40. 3-ketoacyl-CoA thiolase, EC 2.3.1.9, 2.3.1.16
   CoA + 3-Oxostearoyl-CoA -> H+ + Acetyl-CoA + Palmitoyl-CoA  (cytosol)

41. 3-Hydroxy-2-methylpropanoate:NAD+ oxidoreductase, EC 1.1.1.31
   NAD + (2R)-3-hydroxy-2-methylpropanoate <-> H+ + NADH + (2S)-2-methyl-3-oxopropanoate  (cytosol)